# Cyanoamino acid metabolism - Streptomyces sp. ID38640
KEGG pathway stid00460
Organism: Streptomyces sp. ID38640 (Prokaryotes > Bacteria > Actinomycetota > Streptomyces)
Projected from a reference pathway through KEGG orthologs, so not all of it need apply to this organism.
Only part of this genome's gene assignments is listed here.
Class: Metabolism > Metabolism of other amino acids

Reactions:
Dhurrin => (S)-4-Hydroxymandelonitrile. Dhurrin + H2O <=> (S)-4-Hydroxymandelonitrile + beta-D-Glucose (R10035, EC 3.2.1.21). Catalysed by beta-glucosidase: G7Z12_03455, G7Z12_25175.
Prunasin => Mandelonitrile. Prunasin + H2O <=> Mandelonitrile + D-Glucose (R02558, EC 3.2.1.21). Catalysed by beta-glucosidase: G7Z12_03455, G7Z12_25175.
Amygdalin => Prunasin. Prunasin + D-Glucose <=> Amygdalin + H2O (R02985, EC 3.2.1.21). Catalysed by beta-glucosidase: G7Z12_03455, G7Z12_25175.
Lotaustralin => (2R)-2-Hydroxy-2-methylbutanenitrile. Lotaustralin + H2O <=> (2R)-2-Hydroxy-2-methylbutanenitrile + beta-D-Glucose (R10039, EC 3.2.1.21). Catalysed by beta-glucosidase: G7Z12_03455, G7Z12_25175.
Linamarin => Acetone cyanohydrin. Linamarin + H2O <=> Acetone cyanohydrin + beta-D-Glucose (R10040, EC 3.2.1.21). Catalysed by beta-glucosidase: G7Z12_03455, G7Z12_25175.
